SRR9220072.asm1 (Gibbons-Lab/2021_microbiome_course_data): Arginine and proline metabolism
Organism: an organism or community that the file does not name
30 reactions and 20 genes.
The model file names no subsystems; reactions are grouped by the subsystem or pathway that their identifiers have in BiGG, VMH, KEGG or MetaCyc, so a group may be only a fragment of its pathway.

1. 4-aminobutyrate transaminase, EC 2.6.1.19
   4-Aminobutanoate + 2-Oxoglutarate => L-Glutamate + Succinic semialdehyde  (cytosol)
   Genes: k141_19_515

2. N-acetylglutamate synthase, EC 2.3.1.1
   Acetyl-CoA + L-Glutamate => N-Acetyl-L-glutamate + CoA + H+  (cytosol)
   Genes: k141_19_516 or k141_19_517

3. Acetylglutamate kinase, EC 2.7.2.8
   N-Acetyl-L-glutamate + ATP => N-Acetyl-L-glutamyl 5-phosphate + ADP  (cytosol)
   Genes: k141_19_516

4. N-acetyl-g-glutamyl-phosphate reductase, EC 1.2.1.38
   N-Acetyl-L-glutamate 5-semialdehyde + NADP+ + Phosphate <=> N-Acetyl-L-glutamyl 5-phosphate + H+ + NADPH  (cytosol)
   Genes: k141_19_518

5. Acetylornithine transaminase, EC 2.6.1.11
   N2-Acetyl-L-ornithine + 2-Oxoglutarate <=> N-Acetyl-L-glutamate 5-semialdehyde + L-Glutamate  (cytosol)
   Genes: k141_19_515

6. Glutamate 5-kinase, EC 2.7.2.11
   ATP + L-Glutamate => ADP + L-Glutamate 5-phosphate  (cytosol)
   Genes: k141_19_478 or k141_20_279

7. Glutamate-5-semialdehyde dehydrogenase, EC 1.2.1.41
   L-Glutamate 5-phosphate + H+ + NADPH => L-Glutamate 5-semialdehyde + NADP+ + Phosphate  (cytosol)
   Genes: k141_19_478

8. L-glutamate 5-semialdehyde dehydratase (spontaneous)
   L-Glutamate 5-semialdehyde => 1-Pyrroline-5-carboxylate + H2O + H+  (cytosol)
   Genes: none (spontaneous)

9. Pyrroline-5-carboxylate reductase, EC 1.5.1.2
   1-Pyrroline-5-carboxylate + 2 H+ + NADPH => NADP+ + L-Proline  (cytosol)
   Genes: k141_19_165

10. Pyrroline-5-carboxylate reductase(nadh), EC 1.5.1.2, 1.5.99.8
   1-Pyrroline-5-carboxylate + 2 H+ + NADH => NAD+ + L-Proline  (cytosol)
   Genes: k141_19_165

11. Ornithine transaminase, EC 2.6.1.13
   2-Oxoglutarate + Ornithine <=> L-Glutamate 5-semialdehyde + L-Glutamate  (cytosol)
   Genes: k141_19_515

12. Glutamate 5 semialdehyde dehydrogenase, EC 1.2.1.41
   L-Glutamate 5-phosphate + H+ + NADH => L-Glutamate 5-semialdehyde + NAD+ + Phosphate  (cytosol)
   Genes: k141_19_478

13. Succinate-semialdehyde dehydrogenase (NAD), EC 1.2.1.16, 1.2.1.24
   H2O + NAD+ + Succinic semialdehyde => 2 H+ + NADH + Succinate  (cytosol)
   Genes: k141_20_359

14. Succinate-semialdehyde dehydrogenase (NADP), EC 1.2.1.16, 1.2.1.79
   H2O + NADP+ + Succinic semialdehyde => 2 H+ + NADPH + Succinate  (cytosol)
   Genes: k141_20_359

15. Acetylornithine deacetylase, EC 3.5.1.14, 3.5.1.16
   N2-Acetyl-L-ornithine + H2O => Acetate + Ornithine  (cytosol)
   Genes: k141_11_20 or k141_19_517

16. Ornithine carbamoyltransferase, EC 2.1.3.3
   Carbamoyl phosphate + Ornithine <=> L-Citrulline + H+ + Phosphate  (cytosol)
   Genes: k141_19_514

17. Argininosuccinate synthase, EC 6.3.4.5
   L-Aspartate + ATP + L-Citrulline => AMP + N(omega)-(L-Arginino)succinate + H+ + Diphosphate  (cytosol)
   Genes: k141_19_511 or k141_19_512

18. Argininosuccinate lyase, EC 4.3.2.1
   N(omega)-(L-Arginino)succinate <=> L-Arginine + Fumarate  (cytosol)
   Genes: k141_19_511 or k141_19_99

19. L Arginine pyruvate transaminase, EC 2.6.1.84
   L-Arginine + Pyruvate <=> 2-Oxoarginine + L-Alanine  (cytosol)
   Genes: k141_12_13

20. Adenosylmethionine decarboxylase, EC 4.1.1.50
   S-Adenosyl-L-methionine + H+ => S-Adenosylmethioninamine + CO2  (cytosol)

21. Spermidine synthase, EC 2.5.1.16
   S-Adenosylmethioninamine + Putrescine => 5-Methylthioadenosine + H+ + Spermidine  (cytosol)

22. Methylthioadenosine nucleosidase, EC 3.2.2.16, 3.2.2.9
   5-Methylthioadenosine + H2O => 5-Methylthio-D-ribose + Adenine  (cytosol)
   Genes: k141_20_309

23. 5-methylthioribose kinase, EC 2.7.1.100
   5-Methylthio-D-ribose + ATP => 5-Methylthio-5-deoxy-D-ribose 1-phosphate + ADP + H+  (cytosol)

24. 5-methylthioribose-1-phosphate isomerase, EC 5.3.1.23
   5-Methylthio-5-deoxy-D-ribose 1-phosphate <=> 5-Methylthio-5-deoxy-D-ribulose 1-phosphate  (cytosol)

25. 5-Methylthio-5-deoxy-D-ribulose 1-phosphate dehydratase, EC 4.2.1.109
   5-Methylthio-5-deoxy-D-ribulose 1-phosphate => 2,3-diketo-5-methylthio-1-phosphopentane + H2O  (cytosol)

26. Carbamoyl-phosphate synthase (glutamine-hydrolysing), EC 6.3.5.5
   2 ATP + L-Glutamine + H2O + Bicarbonate => 2 ADP + Carbamoyl phosphate + L-Glutamate + 2 H+ + Phosphate  (cytosol)
   Genes: k141_19_331 or k141_19_78 or k141_19_79 or (k141_19_78 and k141_19_79) or (k141_19_79 and k141_20_248)

27. L erythro 4 Hydroxyglutamate2 oxoglutarate aminotransferase, EC 2.6.1.23
   2-Oxoglutarate + L erythro 4 Hydroxyglutamate => 4 Hydroxy 2 oxoglutarate + L-Glutamate  (cytosol)
   Genes: k141_20_280

28. L hydroxyproline reductase  NADP, EC 1.5.1.12, 1.5.1.2
   L 1 Pyrroline 3 hydroxy 5 carboxylate + 2 H+ + NADPH <=> Trans 4 Hydroxy L proline + NADP+  (cytosol)
   Genes: k141_19_165

29. Trans-4-Hydroxy-L-proline:NAD+ 5-oxidoreductase Arginine and proline metabolism EC:1.5.1.2, EC 1.5.1.12
   Trans 4 Hydroxy L proline + NAD+ <=> L 1 Pyrroline 3 hydroxy 5 carboxylate + 2 H+ + NADH  (cytosol)
   Genes: k141_19_165

30. L-1-pyrroline-3-hydroxy-5-carboxylate dehydrogenase, EC 1.2.1.88, 1.5.1.12
   L 1 Pyrroline 3 hydroxy 5 carboxylate + 2 H2O + NAD+ => L erythro 4 Hydroxyglutamate + H+ + NADH  (cytosol)

Genes: k141_19_515, k141_19_516, k141_19_517, k141_11_20, k141_19_518, k141_19_511, k141_19_99, k141_19_512, k141_12_13, k141_19_331, k141_19_78, k141_19_79, k141_20_248, k141_20_280, k141_19_478, k141_20_279, k141_19_165, k141_20_309, k141_19_514, k141_20_359